A KEGG organism pathway
Organism: Limnohabitans sp. 63ED37-2 (Prokaryotes > Bacteria > Betaproteobacteria > Limnohabitans)
Derived from the reference map by orthology, which does not show that the pathway is active here.

Reaction sequence 1:
1) 3,4-Dihydroxyphenylacetate => 2-Hydroxy-5-carboxymethylmuconate semialdehyde. 3,4-Dihydroxyphenylacetate + Oxygen <=> 2-Hydroxy-5-carboxymethylmuconate semialdehyde (R03303, EC 1.13.11.15). Catalysed by 3,4-dihydroxyphenylacetate 2,3-dioxygenase: hpcB (L63ED372_02768).
2) 2-Hydroxy-5-carboxymethylmuconate semialdehyde => 5-Carboxymethyl-2-hydroxymuconate. 2-Hydroxy-5-carboxymethylmuconate semialdehyde + NAD+ + H2O <=> 5-Carboxymethyl-2-hydroxymuconate + NADH + H+ (R04418, EC 1.1.1.312, 1.2.1.60). Catalysed by 5-carboxymethyl-2-hydroxymuconic-semialdehyde dehydrogenase: betB (L63ED372_02766); 2-hydroxy-4-carboxymuconate semialdehyde hemiacetal dehydrogenase: ligC (L63ED372_01146).
3) 5-Carboxymethyl-2-hydroxymuconate <=> 5-Carboxy-2-oxohept-3-enedioate (R04379, EC 5.3.3.10). Catalysed by 5-carboxymethyl-2-hydroxymuconate isomerase: hpcD (L63ED372_02769).
4) 5-Carboxy-2-oxohept-3-enedioate => 2-Hydroxyhepta-2,4-dienedioate. 5-Carboxy-2-oxohept-3-enedioate <=> 2-Hydroxyhepta-2,4-dienedioate + CO2 (R04380, EC 4.1.1.68). Catalysed by 5-oxopent-3-ene-1,2,5-tricarboxylate decarboxylase / 2-hydroxyhepta-2,4-diene-1,7-dioate isomerase: hpcE_1 (L63ED372_02764), hpcE_2 (L63ED372_02765).
5) 2-Hydroxyhepta-2,4-dienedioate => 2-Oxohept-3-enedioate. 2-Oxohept-3-enedioate <=> 2-Hydroxyhepta-2,4-dienedioate (R04134, EC 5.3.3.-). Catalysed by 5-oxopent-3-ene-1,2,5-tricarboxylate decarboxylase / 2-hydroxyhepta-2,4-diene-1,7-dioate isomerase: hpcE_1, hpcE_2.

Further reactions:
  trans-3-Hydroxycinnamate => trans-2,3-Dihydroxycinnamate. trans-3-Hydroxycinnamate + Oxygen + NADH + H+ <=> trans-2,3-Dihydroxycinnamate + H2O + NAD+ (R06787, EC 1.14.13.127). Catalysed by 3-(3-hydroxy-phenyl)propionate hydroxylase: mhpA_1 (L63ED372_01280), mhpA_2 (L63ED372_02668).
  Naphthalene => cis-1,2-Dihydronaphthalene-1,2-diol. Naphthalene + Oxygen + NADH + H+ <=> cis-1,2-Dihydronaphthalene-1,2-diol + NAD+ (R02968, EC 1.14.12.12). Catalysed by naphthalene 1,2-dioxygenase ferredoxin component: ndoA (L63ED372_02713).
  2-Hydroxycyclohexane-1-carbonyl-CoA => 2-Oxocyclohexane-1-carbonyl-CoA. 2-Hydroxycyclohexane-1-carbonyl-CoA + NAD+ <=> 2-Oxocyclohexane-1-carbonyl-CoA + NADH + H+ (R05582, EC 1.1.1.-). Catalysed by 2-hydroxycyclohexanecarboxyl-CoA dehydrogenase: tsaC1 (L63ED372_03072).
  Phthalate => cis-4,5-Dihydroxycyclohexa-1(6),2-diene-1,2-dicarboxylate. Phthalate + Oxygen + NADH + H+ <=> cis-4,5-Dihydroxycyclohexa-1(6),2-diene-1,2-dicarboxylate + NAD+ (R03630, EC 1.14.12.7). Catalysed by phthalate 4,5-dioxygenase: pht3_2 (L63ED372_03070).
  2-Carboxy-2,5-dihydro-5-oxofuran-2-acetate => 2-Oxo-2,3-dihydrofuran-5-acetate. 2-Carboxy-2,5-dihydro-5-oxofuran-2-acetate <=> 2-Oxo-2,3-dihydrofuran-5-acetate + CO2 (R03470, EC 4.1.1.44). Catalysed by 4-carboxymuconolactone decarboxylase: L63ED372_01310, L63ED372_02451, L63ED372_02895.
  4-Hydroxybenzoate => 3,4-Dihydroxybenzoate. 4-Hydroxybenzoate + Oxygen + NADPH + H+ <=> 3,4-Dihydroxybenzoate + NADP+ + H2O (R01298, EC 1.14.13.2). Catalysed by p-hydroxybenzoate 3-monooxygenase: pobA (L63ED372_01799).
  2-Hydroxy-5-carboxymethylmuconate semialdehyde => 5-Carboxymethyl-2-hydroxymuconate. 2-Hydroxy-5-carboxymethylmuconate semialdehyde + NADP+ + H2O <=> 5-Carboxymethyl-2-hydroxymuconate + NADPH + H+ (R04419, EC 1.1.1.312). Catalysed by 2-hydroxy-4-carboxymuconate semialdehyde hemiacetal dehydrogenase: ligC.
  3-(3-Hydroxyphenyl)propanoic acid => 3-(2,3-Dihydroxyphenyl)propanoate. 3-(3-Hydroxyphenyl)propanoic acid + Oxygen + NADH + H+ <=> 3-(2,3-Dihydroxyphenyl)propanoate + H2O + NAD+ (R06786, EC 1.14.13.127). Catalysed by 3-(3-hydroxy-phenyl)propionate hydroxylase: mhpA_1, mhpA_2.
  1-Methylnaphthalene => cis-1,2-Dihydroxy-1,2-dihydro-8-methylnaphthalene. 1-Methylnaphthalene + Oxygen + NADH + H+ <=> cis-1,2-Dihydroxy-1,2-dihydro-8-methylnaphthalene + NAD+ (R06909, EC 1.14.12.12). Catalysed by naphthalene 1,2-dioxygenase ferredoxin component: ndoA.
  Nitrobenzene => Catechol. Nitrobenzene + Oxygen + NADH + H+ <=> Catechol + Nitrite + NAD+ (R07706, EC 1.14.12.23). Catalysed by naphthalene 1,2-dioxygenase ferredoxin component: ndoA.
  2,4-Dinitrotoluene => 4-Methyl-5-nitrocatechol. 2,4-Dinitrotoluene + NADH + Oxygen + H+ <=> 4-Methyl-5-nitrocatechol + NAD+ + Nitrite (R09233, EC 1.14.12.24). Catalysed by naphthalene 1,2-dioxygenase ferredoxin component: ndoA.

This pathway is Degradation of aromatic compounds - Limnohabitans sp. 63ED37-2.
KEGG pathway lih01220
Class: Pathway map

Modules complete in this genome:
  Homoprotocatechuate degradation, homoprotocatechuate => 2-oxohept-3-enedioate (M00533)
